# ABC transporters - Mesomycoplasma hyorhinis SK76
KEGG pathway mhs02010
Organism: Mesomycoplasma hyorhinis SK76 (Prokaryotes > Bacteria > Mycoplasmatota > Mesomycoplasma)
The steps and any description are KEGG's general ones. This genome's genes are matched to them by orthology.
Class: Environmental Information Processing > Membrane transport

The ATP-binding cassette (ABC) transporters form one of the largest known protein families, and are widespread in bacteria, archaea, and eukaryotes. They couple ATP hydrolysis to active transport of a wide variety of substrates such as ions, sugars, lipids, sterols, peptides, proteins, and drugs. The structure of a prokaryotic ABC transporter usually consists of three components; typically two integral membrane proteins each having six transmembrane segments, two peripheral proteins that bind and hydrolyze ATP, and a periplasmic (or lipoprotein) substrate-binding protein. Many of the genes for the three components form operons as in fact observed in many bacterial and archaeal genomes. On the other hand, in a typical eukaryotic ABC transporter, the membrane spanning protein and the ATP-binding protein are fused, forming a multi-domain protein with the membrane-spanning domain (MSD) and the nucleotide-binding domain (NBD).

[Interactions and regulation (reference wiring, genes placed by orthology)]
- Orthophosphoric monoester is linked to the complex of MOS_723 [phnC] + MOS_722 [phnE] + MOS_724 [phnD] (relation type not given).
- Spermidine/Putrescine is linked to the complex of MOS_529 [potA] + potB + potC + MOS_526 [potD] (relation type not given).
- Maltose/Maltodextrin is linked to MOS_219 [msmX] (relation type not given).
- Galactose oligosaccharide/Cyclomaltodextrin/Maltodextrin is linked to the complex of MOS_219 [msmX] + MOS_220 [ganQ] + MOS_221 [ganP] (relation type not given).
- Melibiose/Raffinose/Isomaltotriose is linked to MOS_219 [msmX] (relation type not given).
- Mannitol/D-Sorbitol is linked to MOS_219 [msmX] (relation type not given).
- Sucrose/Maltose/alpha,alpha-Trehalose is linked to MOS_219 [msmX] (relation type not given).
- Oligopeptide is linked to the complex of MOS_398 [oppF] + MOS_736 [oppD] + MOS_396 [oppA] (relation type not given).
- Cellobiose is linked to MOS_219 [msmX] (relation type not given).
- alpha-1,5-L-Arabinobiose/alpha-1,5-L-Arabinotriose/alpha-1,5-L-Arabinotetraose is linked to MOS_219 [msmX] (relation type not given).
- Chitobiose is linked to MOS_219 [msmX] (relation type not given).
- D-Glucose/D-Mannose is linked to MOS_219 [msmX] (relation type not given).
- Adenosine/Inosine/Uridine is linked to the complex of MOS_085 [nupC] + MOS_083 [nupA] + MOS_084 [nupB] (relation type not given).
- Biotin is linked to the complex of MOS_122 [ecfT] + MOS_120 [ecfA1] + MOS_121 [ecfA2] (relation type not given).

[Genes]
- MOS_723: Phosphonate ABC transporter ATP-binding protein [K02041; EC 7.3.2.2]
- MOS_722: phosphonate transport system permease protein [K02042]
- MOS_724: phosphonate transport system substrate-binding protein [K02044]
- MOS_219: Maltose/maltodextrin transport ATP-binding protein MalK [K10112; EC 7.5.2.-]
- MOS_186: putative multiple sugar transport system substrate-binding protein [K10546]
- MOS_188: putative multiple sugar transport system permease protein [K10547]
- MOS_187: putative multiple sugar transport system ATP-binding protein [K10548; EC 7.5.2.-]
- MOS_398: Oligopeptide transport ATP-binding protein OppF [K10823]
- MOS_526: spermidine/putrescine transport system substrate-binding protein [K11069]
- potC (MOS_527): spermidine/putrescine transport system permease protein [K11070]
- potB (MOS_528): spermidine/putrescine transport system permease protein [K11071]
- MOS_529: Putrescine transport ATP-binding protein PotA [K11072; EC 7.6.2.11]
- MOS_396: oligopeptide transport system substrate-binding protein [K15580]
- MOS_736: Oligopeptide transport system permease protein OppB [K15583]
- MOS_221: arabinogalactan oligomer / maltooligosaccharide transport system permease protein [K15771]
- MOS_220: arabinogalactan oligomer / maltooligosaccharide transport system permease protein [K15772]
- MOS_122: energy-coupling factor transport system permease protein [K16785]
- MOS_120: energy-coupling factor transport system ATP-binding protein [K16786; EC 7.-.-.-]
- MOS_121: energy-coupling factor transport system ATP-binding protein [K16787; EC 7.-.-.-]
- MOS_084: general nucleoside transport system permease protein [K23535]
- MOS_085: general nucleoside transport system permease protein [K23536]
- MOS_083: general nucleoside transport system ATP-binding protein [K23537]
